Glycerophospholipid metabolism in Campylobacter coli LMG 23336
Subsystem of AGORA2 Campylobacter coli LMG 23336, a genome-scale metabolic model of Campylobacter coli LMG 23336, version 2.01. It holds 139 reactions and 37 genes.

- S-Adenosyl-L-homocysteine + Water → Adenine + S-Ribosyl-L-homocysteine in the cytosol. S-adenosylhomocysteine nucleosidase (EC 3.2.2.9), no gene assigned.
- 14-methyl-hexa-decanoyl-ACP + Coenzyme A ⇌ acyl carrier protein + fa12coa,Anteiso-C17:0 CoA Anteisoheptadecanoyl-CoA in the cytosol. 14-methyl-hexa-decanoyl-ACP[acyl-carrier-protein] transferase (EC 2.3.1.180), encoded by WP_002830238.1 or CCO76_RS01520.
- 2-methylbutanoyl-CoA(4-) + acyl carrier protein ⇌ 2-methylbutanoyl-ACP,2-methylbutyryl-ACP + Coenzyme A in the cytosol. 2-methylbutanoyl-CoA[acyl-carrier-protein] transferase (EC 2.3.1.180), encoded by WP_002830238.1 or CCO76_RS01520.
- 12-methyl-tetra-decanoyl-ACP + Coenzyme A ⇌ acyl carrier protein + fa4coa,Anteiso-C15:0 CoA Anteisopentadecanoyl-CoA in the cytosol. 12-methyl-tetra-decanoyl-ACP[acyl-carrier-protein] transferase (EC 2.3.1.180), encoded by CCO76_RS01520 or WP_002830238.1.
- acyl carrier protein + isobutyryl-CoA(4-) ⇌ 2-methylpropionyl-ACP,isobutyryl-ACP + Coenzyme A in the cytosol. 2-methylpropionyl-CoA[acyl-carrier-protein] transferase (EC 2.3.1.180), encoded by CCO76_RS01520 or WP_002830238.1.
- 14-methyl-pentadecanoyl-ACP + Coenzyme A ⇌ acyl carrier protein + fa6coa,Iso-C16:0 CoA Isohexadecanoyl-CoA in the cytosol. 14-methyl-pentadecanoyl-ACP[acyl-carrier-protein] transferase (EC 2.3.1.180), encoded by CCO76_RS01520 or WP_002830238.1.
- 15-methyl-hexa-decanoyl-ACP + Coenzyme A ⇌ acyl carrier protein + fa11coa, Iso-C17:0 CoA Isoheptadecanoyl-CoA in the cytosol. 15-methyl-hexa-decanoyl-ACP[acyl-carrier-protein] transferase (EC 2.3.1.180), encoded by WP_002830238.1 or CCO76_RS01520.
- 13-methyl-tetra-decanoyl-ACP + Coenzyme A ⇌ acyl carrier protein + fa3coa,Iso-C15:0 CoA Isopentadecanoyl-CoA in the cytosol. 13-methyl-tetra-decanoyl-ACP[acyl-carrier-protein] transferase (EC 2.3.1.180), encoded by CCO76_RS01520 or WP_002830238.1.
- 12-methyl-tridecanoyl-ACP + Coenzyme A ⇌ acyl carrier protein + fa1coa,Iso-C14:0 CoA Isotetradecanoyl-CoA in the cytosol. 12-methyl-tridecanoyl-ACP[acyl-carrier-protein] transferase (EC 2.3.1.180), encoded by WP_002830238.1 or CCO76_RS01520.
- acyl carrier protein + Isovaleryl-CoA ⇌ 3-methylbutanoyl-ACP,isovaleryl-ACP + Coenzyme A in the cytosol. 3-methylbutanoyl-CoA[acyl-carrier-protein] transferase (EC 2.3.1.180), encoded by WP_002830238.1 or CCO76_RS01520.
- acyl carrier protein + Malonyl-CoA → Coenzyme A + Malonyl-[acyl-carrier protein] in the cytosol. Malonyl CoAacyl carrier protein S malonyltransferase, encoded by CCO76_RS01520 or WP_002830238.1.
- Coenzyme A + Palmitoyl-ACP (n-C16:0ACP) ⇌ acyl carrier protein + Palmitoyl-CoA (n-C16:0CoA) in the cytosol. hexadecanoyl-ACP[acyl-carrier-protein] transferase (EC 2.3.1.180), encoded by WP_002830238.1 or CCO76_RS01520.
- Coenzyme A + Octadecanoyl-ACP (n-C18:0ACP) ⇌ acyl carrier protein + Stearoyl-CoA (n-C18:0CoA) in the cytosol. stearyl-ACP[acyl-carrier-protein] transferase (EC 2.3.1.180), encoded by WP_002830238.1 or CCO76_RS01520.
- Coenzyme A + Myristoyl-ACP (n-C14:0ACP) ⇌ acyl carrier protein + Tetradecanoyl-CoA (n-C14:0CoA) in the cytosol. tetradecanoyl-ACP[acyl-carrier-protein] transferase (EC 2.3.1.180), encoded by WP_002830238.1 or CCO76_RS01520.
- 1-tetradecanoyl-sn-glycerol 3-phosphate + Tetradecanoyl-CoA (n-C14:0CoA) → Coenzyme A + 1,2-ditetradecanoyl-sn-glycerol 3-phosphate in the cytosol. myristoyl-1-acylglycerol-3-phosphate O-acyltransferase (EC 2.3.1.51), encoded by CCO76_RS05375 or WP_032686329.1.
- CTP + proton + 1,2-ditetradecanoyl-sn-glycerol 3-phosphate → CDP-1,2-ditetradecanoylglycerol + Diphosphate in the cytosol. CDP-diacylglycerol synthetase (n-C14:0) (EC 2.7.7.41), encoded by CCO76_RS07155 or WP_002829492.1.
- CDP-1,2-ditetradecanoylglycerol + Glycerol 3-phosphate → CMP + proton + Phosphatidylglycerophosphate (ditetradecanoyl, n-C14:0) in the cytosol. Phosphatidylglycerol synthase (n-C14:0) (EC 2.7.8.5), encoded by CCO76_RS04580 or pgsA [WP_002777068.1].
- Water + Phosphatidylglycerophosphate (ditetradecanoyl, n-C14:0) → Phosphatidylglycerol (ditetradecanoyl, n-C14:0) + hydrogenphosphate in the cytosol. phosphatidylglycerol phosphate phosphatase (n-C14:0) (EC 3.1.3.27), encoded by FOC43_RS08120 [WP_002779527.1] or CCO76_RS02510.
- CDP-1,2-ditetradecanoylglycerol + L-serine → CMP + proton + phosphatidylserine (ditetradecanoyl, n-C14:0) in the cytosol. Phosphatidylserine syntase (n-C14:0) (EC 2.7.8.8), encoded by pssA [WP_002777189.1] or CCO76_RS02855.
- proton + phosphatidylserine (ditetradecanoyl, n-C14:0) → Carbon dioxide + phosphatidylethanolamine (ditetradecanoyl, n-C14:0) in the cytosol. Phosphatidylserine decarboxylase (n-C14:0) (EC 4.1.1.65), encoded by CCO76_RS02080 or WP_002790132.1 or FOC43_RS03415 [WP_002776781.1].
- 1-octadecanoyl-sn-glycerol 3-phosphate + Stearoyl-CoA (n-C18:0CoA) → Coenzyme A + 1,2-dioctadecanoyl-sn-glycerol 3-phosphate in the cytosol. stearoyl-1-acylglycerol-3-phosphate O-acyltransferase (EC 2.3.1.51), encoded by WP_032686329.1 or CCO76_RS05375.
- CTP + proton + 1,2-dioctadecanoyl-sn-glycerol 3-phosphate → CDP-1,2-dioctadecanoylglycerol + Diphosphate in the cytosol. CDP-diacylglycerol synthetase (n-C18:0) (EC 2.7.7.41), encoded by CCO76_RS07155 or WP_002829492.1.
- CDP-1,2-dioctadecanoylglycerol + Glycerol 3-phosphate → CMP + proton + Phosphatidylglycerophosphate (dioctadecanoyl, n-C18:0) in the cytosol. Phosphatidylglycerol synthase (n-C18:0) (EC 2.7.8.5), encoded by pgsA [WP_002777068.1] or CCO76_RS04580.
- Water + Phosphatidylglycerophosphate (dioctadecanoyl, n-C18:0) → Phosphatidylglycerol (dioctadecanoyl, n-C18:0) + hydrogenphosphate in the cytosol. phosphatidylglycerol phosphate phosphatase (n-C18:0) (EC 3.1.3.27), encoded by FOC43_RS08120 [WP_002779527.1] or CCO76_RS02510.
- 2 Phosphatidylglycerol (dioctadecanoyl, n-C18:0) ⇌ cardiolipin (tetraoctadecanoyl, n-C18:0) + Glycerol in the cytosol. stearoyl-cardiolipin synthase (EC 2.7.8.-), no gene assigned.
- 2 Phosphatidylglycerol (14-methyl-hexadecanoyl, anteiso-C17) ⇌ cardiolipin (14-methyl-hexadecanoyl, anteiso-C17) + Glycerol in the cytosol. anteisoheptadecanoyl-cardiolipin synthase (EC 2.7.8.-), no gene assigned.
- 2 Phosphatidylglycerol (15-methyl-hexadecanoyl, iso-C17) ⇌ cardiolipin (15-methyl-hexadecanoyl, iso-C17) + Glycerol in the cytosol. isoheptadecanoyl-cardiolipin synthase (EC 2.7.8.-), no gene assigned.
- CDP-1,2-dioctadecanoylglycerol + L-serine → CMP + proton + phosphatidylserine (dioctadecanoyl, n-C18:0) in the cytosol. Phosphatidylserine syntase (n-C18:0) (EC 2.7.8.8), encoded by CCO76_RS02855 or pssA [WP_002777189.1].
- proton + phosphatidylserine (dioctadecanoyl, n-C18:0) → Carbon dioxide + phosphatidylethanolamine (dioctadecanoyl, n-C18:0) in the cytosol. Phosphatidylserine decarboxylase (n-C18:0) (EC 4.1.1.65), encoded by CCO76_RS02080 or WP_002790132.1 or FOC43_RS03415 [WP_002776781.1].
- 1-hexadecanoyl-sn-glycerol 3-phosphate + Palmitoyl-CoA (n-C16:0CoA) → Coenzyme A + 1,2-dihexadecanoyl-sn-glycerol 3-phosphate in the cytosol. palmitoyl-1-acylglycerol-3-phosphate O-acyltransferase (EC 2.3.1.51), encoded by WP_032686329.1 or CCO76_RS05375.
- CTP + proton + 1,2-dihexadecanoyl-sn-glycerol 3-phosphate → CDP-1,2-dihexadecanoylglycerol + Diphosphate in the cytosol. CDP-diacylglycerol synthetase (n-C16:0) (EC 2.7.7.41), encoded by WP_002829492.1 or CCO76_RS07155.
- CDP-1,2-dihexadecanoylglycerol + Glycerol 3-phosphate → CMP + proton + Phosphatidylglycerophosphate (dihexadecanoyl, n-C16:0) in the cytosol. Phosphatidylglycerol synthase (n-C16:0) (EC 2.7.8.5), encoded by pgsA [WP_002777068.1] or CCO76_RS04580.
- Water + Phosphatidylglycerophosphate (dihexadecanoyl, n-C16:0) → Phosphatidylglycerol (dihexadecanoyl, n-C16:0) + hydrogenphosphate in the cytosol. phosphatidylglycerol phosphate phosphatase (n-C16:0) (EC 3.1.3.27), encoded by FOC43_RS08120 [WP_002779527.1] or CCO76_RS02510.
- CDP-1,2-dihexadecanoylglycerol + L-serine → CMP + proton + phosphatidylserine (dihexadecanoyl, n-C16:0) in the cytosol. Phosphatidylserine syntase (n-C16:0) (EC 2.7.8.8), encoded by CCO76_RS02855 or pssA [WP_002777189.1].
- proton + phosphatidylserine (dihexadecanoyl, n-C16:0) → Carbon dioxide + phosphatidylethanolamine (dihexadecanoyl, n-C16:0) in the cytosol. Phosphatidylserine decarboxylase (n-C16:0) (EC 4.1.1.65), encoded by CCO76_RS02080 or WP_002790132.1 or FOC43_RS03415 [WP_002776781.1].
- 1-isotetradecanoyl-sn-glycerol 3-phosphate (12-methyl-tridecanoyl, iso-C14) + fa1coa,Iso-C14:0 CoA Isotetradecanoyl-CoA → Coenzyme A + proton + 1,2-diisotetradecanoyl-sn-glycerol 3-phosphate (12-methyl-tridecanoyl, iso-C14) in the cytosol. isotetradecanoyl-1-acylglycerol-3-phosphate O-acyltransferase (EC 2.3.1.51), encoded by WP_032686329.1 or CCO76_RS05375.
- CTP + proton + 1,2-diisotetradecanoyl-sn-glycerol 3-phosphate (12-methyl-tridecanoyl, iso-C14) → CDP-1,2-diisotetradecanoylglycerol (12-methyl-tridecanoyl, iso-C14) + Diphosphate in the cytosol. isotetradecanoyl-phosphatidate cytidylyltransferase (EC 2.7.7.41), encoded by WP_002829492.1 or CCO76_RS07155.
- CDP-1,2-diisotetradecanoylglycerol (12-methyl-tridecanoyl, iso-C14) + Glycerol 3-phosphate → CMP + proton + Phosphatidylglycerophosphate (12-methyltridecanoyl, iso-C14) in the cytosol. isotetradecanoyl-CDPdiacylglycerolsn-glycerol-3-phosphate 3-phosphatidyltransferase (EC 2.7.8.5), encoded by pgsA [WP_002777068.1] or CCO76_RS04580.
- Water + Phosphatidylglycerophosphate (12-methyltridecanoyl, iso-C14) → Phosphatidylglycerol (12-methyltridecanoyl, iso-C14) + hydrogenphosphate in the cytosol. isotetradecanoyl-Phosphatidylglycerophosphate phosphohydrolase (EC 3.1.3.27), encoded by CCO76_RS02510 or FOC43_RS08120 [WP_002779527.1].
- CDP-1,2-diisotetradecanoylglycerol (12-methyl-tridecanoyl, iso-C14) + L-serine → CMP + proton + Phosphatidylserine (12-methyl-tridecanoyl, iso-C14) in the cytosol. isotetradecanoyl-CDPdiacylglycerol-serine O-phosphatidyltransferase (EC 2.7.8.8), encoded by pssA [WP_002777189.1] or CCO76_RS02855.
- proton + Phosphatidylserine (12-methyl-tridecanoyl, iso-C14) → Carbon dioxide + Phosphatidylethanolamine (12-methyl-tridecanoyl, iso-C14) in the cytosol. isotetradecanoyl-phosphatidylserine decarboxylase (EC 4.1.1.65), encoded by CCO76_RS02080 or WP_002790132.1 or FOC43_RS03415 [WP_002776781.1].
- Glycerol 3-phosphate + proton + fa1coa,Iso-C14:0 CoA Isotetradecanoyl-CoA → 1-isotetradecanoyl-sn-glycerol 3-phosphate (12-methyl-tridecanoyl, iso-C14) + Coenzyme A in the cytosol. isotetradecanoyl-glycerol-3-phosphate O-acyltransferase (EC 2.3.1.15), encoded by WP_002829382.1 or (CCO76_RS07900 and CCO76_RS08040).
- 1-isopentadecanoyl-sn-glycerol 3-phosphate (13-methyl-tetradecanoyl, iso-C15) + fa3coa,Iso-C15:0 CoA Isopentadecanoyl-CoA → Coenzyme A + proton + 1,2-diisopentadecanoyl-sn-glycerol 3-phosphate (13-methyl-tetradecanoyl, iso-C15) in the cytosol. isopentadecanoyl-1-acylglycerol-3-phosphate O-acyltransferase (EC 2.3.1.51), encoded by CCO76_RS05375 or WP_032686329.1.
- CTP + proton + 1,2-diisopentadecanoyl-sn-glycerol 3-phosphate (13-methyl-tetradecanoyl, iso-C15) → CDP-1,2-diisopentadecanoylglycerol (13-methyl-tetradecanoyl, iso-C15) + Diphosphate in the cytosol. isopentadecanoyl-phosphatidate cytidylyltransferase (EC 2.7.7.41), encoded by WP_002829492.1 or CCO76_RS07155.
- CDP-1,2-diisopentadecanoylglycerol (13-methyl-tetradecanoyl, iso-C15) + Glycerol 3-phosphate → CMP + proton + Phosphatidylglycerophosphate (13-methyltetradecanoyl, iso-C15) in the cytosol. isopentadecanoyl-CDPdiacylglycerolsn-glycerol-3-phosphate 3-phosphatidyltransferase (EC 2.7.8.5), encoded by pgsA [WP_002777068.1] or CCO76_RS04580.
- Water + Phosphatidylglycerophosphate (13-methyltetradecanoyl, iso-C15) → Phosphatidylglycerol (13-methyltetradecanoyl, iso-C15) + hydrogenphosphate in the cytosol. isopentadecanoyl-Phosphatidylglycerophosphate phosphohydrolase (EC 3.1.3.27), encoded by FOC43_RS08120 [WP_002779527.1] or CCO76_RS02510.
- CDP-1,2-diisopentadecanoylglycerol (13-methyl-tetradecanoyl, iso-C15) + L-serine → CMP + proton + Phosphatidylserine (13-methyl-tetradecanoyl, iso-C15) in the cytosol. isopentadecanoyl-CDPdiacylglycerol-serine O-phosphatidyltransferase (EC 2.7.8.8), encoded by CCO76_RS02855 or pssA [WP_002777189.1].
- proton + Phosphatidylserine (13-methyl-tetradecanoyl, iso-C15) → Carbon dioxide + Phosphatidylethanolamine (13-methyl-tetradecanoyl, iso-C15) in the cytosol. isopentadecanoyl-phosphatidylserine decarboxylase (EC 4.1.1.65), encoded by FOC43_RS03415 [WP_002776781.1] or CCO76_RS02080 or WP_002790132.1.
- Glycerol 3-phosphate + proton + fa3coa,Iso-C15:0 CoA Isopentadecanoyl-CoA → 1-isopentadecanoyl-sn-glycerol 3-phosphate (13-methyl-tetradecanoyl, iso-C15) + Coenzyme A in the cytosol. isopentadecanoyl-glycerol-3-phosphate O-acyltransferase (EC 2.3.1.15), encoded by WP_002829382.1 or (CCO76_RS07900 and CCO76_RS08040).
- 1-isoheptadecanoyl-sn-glycerol 3-phosphate (15-methyl-hexadecanoyl, iso-C17) + fa11coa, Iso-C17:0 CoA Isoheptadecanoyl-CoA → Coenzyme A + 1,2-diisoheptadecanoyl-sn-glycerol 3-phosphate (15-methyl-hexadecanoyl, iso-C17) in the cytosol. isoheptadecanoyl-1-acylglycerol-3-phosphate O-acyltransferase (EC 2.3.1.51), encoded by CCO76_RS05375 or WP_032686329.1.
- CTP + proton + 1,2-diisoheptadecanoyl-sn-glycerol 3-phosphate (15-methyl-hexadecanoyl, iso-C17) → CDP-1,2-diisoheptadecanoylglycerol (15-methyl-hexadecanoyl, iso-C17) + Diphosphate in the cytosol. isoheptadecanoyl-phosphatidate cytidylyltransferase (EC 2.7.7.41), encoded by WP_002829492.1 or CCO76_RS07155.
- CDP-1,2-diisoheptadecanoylglycerol (15-methyl-hexadecanoyl, iso-C17) + Glycerol 3-phosphate → CMP + proton + Phosphatidylglycerophosphate (15-methyl-hexadecanoyl, iso-C17) in the cytosol. isoheptadecanoyl-CDPdiacylglycerolsn-glycerol-3-phosphate 3-phosphatidyltransferase (EC 2.7.8.5), encoded by pgsA [WP_002777068.1] or CCO76_RS04580.
- Water + Phosphatidylglycerophosphate (15-methyl-hexadecanoyl, iso-C17) → Phosphatidylglycerol (15-methyl-hexadecanoyl, iso-C17) + hydrogenphosphate in the cytosol. isoheptadecanoyl-Phosphatidylglycerophosphate phosphohydrolase (EC 3.1.3.27), encoded by CCO76_RS02510 or FOC43_RS08120 [WP_002779527.1].
- CDP-1,2-diisoheptadecanoylglycerol (15-methyl-hexadecanoyl, iso-C17) + L-serine → CMP + proton + Phosphatidylserine (15-methyl-hexadecanoyl, iso-C17) in the cytosol. isoheptadecanoyl-CDPdiacylglycerol-serine O-phosphatidyltransferase (EC 2.7.8.8), encoded by pssA [WP_002777189.1] or CCO76_RS02855.
- proton + Phosphatidylserine (15-methyl-hexadecanoyl, iso-C17) → Carbon dioxide + Phosphatidylethanolamine (15-methyl-hexadecanoyl, iso-C17) in the cytosol. isoheptadecanoyl-phosphatidylserine decarboxylase (EC 4.1.1.65), encoded by WP_002790132.1 or CCO76_RS02080 or FOC43_RS03415 [WP_002776781.1].
- Glycerol 3-phosphate + fa11coa, Iso-C17:0 CoA Isoheptadecanoyl-CoA → 1-isoheptadecanoyl-sn-glycerol 3-phosphate (15-methyl-hexadecanoyl, iso-C17) + Coenzyme A in the cytosol. isoheptadecanoyl-glycerol-3-phosphate O-acyltransferase (EC 2.3.1.15), encoded by WP_002829382.1 or (CCO76_RS07900 and CCO76_RS08040).
- 1-isohexadecanoyl-sn-glycerol 3-phosphate (14-methyl-pentadecanoyl, iso-C16) + fa6coa,Iso-C16:0 CoA Isohexadecanoyl-CoA → Coenzyme A + proton + 1,2-diisohexadecanoyl-sn-glycerol 3-phosphate (14-methyl-pentadecanoyl, iso-C16) in the cytosol. isohexadecanoyl-1-acylglycerol-3-phosphate O-acyltransferase (EC 2.3.1.51), encoded by WP_032686329.1 or CCO76_RS05375.
- CTP + proton + 1,2-diisohexadecanoyl-sn-glycerol 3-phosphate (14-methyl-pentadecanoyl, iso-C16) → CDP-1,2-diisohexadecanoylglycerol (14-methyl-pentadecanoyl, iso-C16) + Diphosphate in the cytosol. isohexadecanoyl-phosphatidate cytidylyltransferase (EC 2.7.7.41), encoded by WP_002829492.1 or CCO76_RS07155.
- CDP-1,2-diisohexadecanoylglycerol (14-methyl-pentadecanoyl, iso-C16) + Glycerol 3-phosphate → CMP + proton + Phosphatidylglycerophosphate (14-methylpentadecanoyl, iso-C16) in the cytosol. isohexadecanoyl-CDPdiacylglycerolsn-glycerol-3-phosphate 3-phosphatidyltransferase (EC 2.7.8.5), encoded by CCO76_RS04580 or pgsA [WP_002777068.1].
- Water + Phosphatidylglycerophosphate (14-methylpentadecanoyl, iso-C16) → Phosphatidylglycerol (14-methylpentadecanoyl, iso-C16) + hydrogenphosphate in the cytosol. isohexadecanoyl-Phosphatidylglycerophosphate phosphohydrolase (EC 3.1.3.27), encoded by FOC43_RS08120 [WP_002779527.1] or CCO76_RS02510.
- CDP-1,2-diisohexadecanoylglycerol (14-methyl-pentadecanoyl, iso-C16) + L-serine → CMP + proton + Phosphatidylserine (14-methyl-pentadecanoyl, iso-C16) in the cytosol. isohexadecanoyl-CDPdiacylglycerol-serine O-phosphatidyltransferase (EC 2.7.8.8), encoded by CCO76_RS02855 or pssA [WP_002777189.1].
- proton + Phosphatidylserine (14-methyl-pentadecanoyl, iso-C16) → Carbon dioxide + Phosphatidylethanolamine (14-methyl-pentadecanoyl, iso-C16) in the cytosol. isohexadecanoyl-phosphatidylserine decarboxylase (EC 4.1.1.65), encoded by CCO76_RS02080 or WP_002790132.1 or FOC43_RS03415 [WP_002776781.1].
- Glycerol 3-phosphate + proton + fa6coa,Iso-C16:0 CoA Isohexadecanoyl-CoA → 1-isohexadecanoyl-sn-glycerol 3-phosphate (14-methyl-pentadecanoyl, iso-C16) + Coenzyme A in the cytosol. isohexadecanoyl-glycerol-3-phosphate O-acyltransferase (EC 2.3.1.15), encoded by WP_002829382.1 or (CCO76_RS07900 and CCO76_RS08040).
- 1-anteisopentadecanoyl-sn-glycerol 3-phosphate (12-methyl-tetradecanoyl, anteiso-C15) + fa4coa,Anteiso-C15:0 CoA Anteisopentadecanoyl-CoA → Coenzyme A + proton + 1,2-dianteisopentadecanoyl-sn-glycerol 3-phosphate (12-methyl-tetradecanoyl, anteiso-C15) in the cytosol. anteisopentadecanoyl-1-acylglycerol-3-phosphate O-acyltransferase (EC 2.3.1.51), encoded by WP_032686329.1 or CCO76_RS05375.
- CTP + proton + 1,2-dianteisopentadecanoyl-sn-glycerol 3-phosphate (12-methyl-tetradecanoyl, anteiso-C15) → CDP-1,2-dianteisopentadecanoylglycerol (12-methyl-tetradecanoyl, anteiso-C15) + Diphosphate in the cytosol. anteisopentadecanoyl-phosphatidate cytidylyltransferase (EC 2.7.7.41), encoded by WP_002829492.1 or CCO76_RS07155.
- CDP-1,2-dianteisopentadecanoylglycerol (12-methyl-tetradecanoyl, anteiso-C15) + Glycerol 3-phosphate → CMP + proton + Phosphatidylglycerophosphate (12-methyl-tetradecanoyl, anteiso-C15) in the cytosol. anteisopentadecanoyl-CDPdiacylglycerolsn-glycerol-3-phosphate 3-phosphatidyltransferase (EC 2.7.8.5), encoded by CCO76_RS04580 or pgsA [WP_002777068.1].
- Water + Phosphatidylglycerophosphate (12-methyl-tetradecanoyl, anteiso-C15) → Phosphatidylglycerol (12-methyl-tetradecanoyl, anteiso-C15) + hydrogenphosphate in the cytosol. anteisopentadecanoyl-Phosphatidylglycerophosphate phosphohydrolase (EC 3.1.3.27), encoded by FOC43_RS08120 [WP_002779527.1] or CCO76_RS02510.
- CDP-1,2-dianteisopentadecanoylglycerol (12-methyl-tetradecanoyl, anteiso-C15) + L-serine → CMP + proton + Phosphatidylserine (12-methyl-tetradecanoyl, anteiso-C15) in the cytosol. anteisopentadecanoyl-CDPdiacylglycerol-serine O-phosphatidyltransferase (EC 2.7.8.8), encoded by CCO76_RS02855 or pssA [WP_002777189.1].
- proton + Phosphatidylserine (12-methyl-tetradecanoyl, anteiso-C15) → Carbon dioxide + Phosphatidylethanolamine (12-methyl-tetradecanoyl, anteiso-C15) in the cytosol. anteisopentadecanoyl-phosphatidylserine decarboxylase (EC 4.1.1.65), encoded by FOC43_RS03415 [WP_002776781.1] or WP_002790132.1 or CCO76_RS02080.
- fa4coa,Anteiso-C15:0 CoA Anteisopentadecanoyl-CoA + Glycerol 3-phosphate + proton → 1-anteisopentadecanoyl-sn-glycerol 3-phosphate (12-methyl-tetradecanoyl, anteiso-C15) + Coenzyme A in the cytosol. anteisopentadecanoyl-glycerol-3-phosphate O-acyltransferase (EC 2.3.1.15), encoded by WP_002829382.1 or (CCO76_RS07900 and CCO76_RS08040).
- 1-anteisoheptadecanoyl-sn-glycerol 3-phosphate (14-methyl-hexadecanoyl, anteiso-C17) + fa12coa,Anteiso-C17:0 CoA Anteisoheptadecanoyl-CoA → Coenzyme A + 1,2-dianteisoheptadecanoyl-sn-glycerol 3-phosphate (14-methyl-hexadecanoyl, anteiso-C17) in the cytosol. anteisoheptadecanoyl-1-acylglycerol-3-phosphate O-acyltransferase (EC 2.3.1.51), encoded by CCO76_RS05375 or WP_032686329.1.
- CTP + proton + 1,2-dianteisoheptadecanoyl-sn-glycerol 3-phosphate (14-methyl-hexadecanoyl, anteiso-C17) → CDP-1,2-dianteisoheptadecanoylglycerol (14-methyl-hexadecanoyl, anteiso-C17) + Diphosphate in the cytosol. anteisoheptadecanoyl-phosphatidate cytidylyltransferase (EC 2.7.7.41), encoded by WP_002829492.1 or CCO76_RS07155.
- CDP-1,2-dianteisoheptadecanoylglycerol (14-methyl-hexadecanoyl, anteiso-C17) + Glycerol 3-phosphate → CMP + proton + Phosphatidylglycerophosphate (14-methyl-hexadecanoyl, anteiso-C17) in the cytosol. anteisoheptadecanoyl-CDPdiacylglycerolsn-glycerol-3-phosphate 3-phosphatidyltransferase (EC 2.7.8.5), encoded by CCO76_RS04580 or pgsA [WP_002777068.1].
- Water + Phosphatidylglycerophosphate (14-methyl-hexadecanoyl, anteiso-C17) → Phosphatidylglycerol (14-methyl-hexadecanoyl, anteiso-C17) + hydrogenphosphate in the cytosol. anteisoheptadecanoyl-Phosphatidylglycerophosphate phosphohydrolase (EC 3.1.3.27), encoded by FOC43_RS08120 [WP_002779527.1] or CCO76_RS02510.
- CDP-1,2-dianteisoheptadecanoylglycerol (14-methyl-hexadecanoyl, anteiso-C17) + L-serine → CMP + proton + Phosphatidylserine (14-methyl-hexadecanoyl, anteiso-C17) in the cytosol. anteisoheptadecanoyl-CDPdiacylglycerol-serine O-phosphatidyltransferase (EC 2.7.8.8), encoded by pssA [WP_002777189.1] or CCO76_RS02855.
- proton + Phosphatidylserine (14-methyl-hexadecanoyl, anteiso-C17) → Carbon dioxide + Phosphatidylethanolamine (14-methyl-hexadecanoyl, anteiso-C17) in the cytosol. anteisoheptadecanoyl-phosphatidylserine decarboxylase (EC 4.1.1.65), encoded by FOC43_RS03415 [WP_002776781.1] or WP_002790132.1 or CCO76_RS02080.
- fa12coa,Anteiso-C17:0 CoA Anteisoheptadecanoyl-CoA + Glycerol 3-phosphate → 1-anteisoheptadecanoyl-sn-glycerol 3-phosphate (14-methyl-hexadecanoyl, anteiso-C17) + Coenzyme A in the cytosol. anteisoheptadecanoyl-glycerol-3-phosphate O-acyltransferase (EC 2.3.1.15), encoded by WP_002829382.1 or (CCO76_RS08040 and CCO76_RS07900).
- N-Acyl-L-amino acid + Water ⇌ R total + proton + L-2-Amino acid in the cytosol. N-Acyl-L-amino-acid amidohydrolase, encoded by WP_002799983.1.
- ATP + Coenzyme A + Pimelate → AMP + Pimeloyl-CoA + Diphosphate in the cytosol. 6-carboxyhexanoate-CoA ligase (EC 6.2.1.14), no gene assigned.
- Choline + Nicotinamide adenine dinucleotide phosphate ⇌ betaine aldehyde + proton + Nicotinamide adenine dinucleotide phosphate - reduced in the cytosol. Choline dehydrogenase (NADP), encoded by CCO76_RS06315 or WP_002830540.1.
- 1,2-Diacyl-sn-glycerol (didodecanoyl, n-C12:0) + ATP → ADP + proton + 1,2-didodecanoyl-sn-glycerol 3-phosphate in the cytosol. diacylglycerol kinase (n-C12:0) (EC 2.7.1.107), encoded by FOC43_RS06245 [WP_002778018.1] or CCO76_RS01600.
- CTP + proton + 1,2-didodecanoyl-sn-glycerol 3-phosphate → CDP-1,2-didodecanoylglycerol + Diphosphate in the cytosol. CDP-diacylglycerol synthetase (n-C12:0) (EC 2.7.7.41), encoded by WP_002829492.1 or CCO76_RS07155.
- CDP-1,2-didodecanoylglycerol + Glycerol 3-phosphate → CMP + proton + Phosphatidylglycerophosphate (didodecanoyl, n-C12:0) in the cytosol. Phosphatidylglycerol synthase (n-C12:0) (EC 2.7.8.5), encoded by CCO76_RS04580 or pgsA [WP_002777068.1].
- Water + Phosphatidylglycerophosphate (didodecanoyl, n-C12:0) → Phosphatidylglycerol (didodecanoyl, n-C12:0) + hydrogenphosphate in the cytosol. phosphatidylglycerol phosphate phosphatase (n-C14:0) (EC 3.1.3.27), encoded by CCO76_RS02510 or FOC43_RS08120 [WP_002779527.1].
- CDP-1,2-didodecanoylglycerol + L-serine → CMP + proton + phosphatidylserine (didodecanoyl, n-C12:0) in the cytosol. Phosphatidylserine syntase (n-C12:0) (EC 2.7.8.8), encoded by CCO76_RS02855 or pssA [WP_002777189.1].
- proton + phosphatidylserine (didodecanoyl, n-C12:0) → Carbon dioxide + phosphatidylethanolamine (didodecanoyl, n-C12:0) in the cytosol. Phosphatidylserine decarboxylase (n-C12:0) (EC 4.1.1.65), encoded by CCO76_RS02080 or WP_002790132.1 or FOC43_RS03415 [WP_002776781.1].
- 1,2-Diacyl-sn-glycerol (ditetradecanoyl, n-C14:0) + ATP → ADP + proton + 1,2-ditetradecanoyl-sn-glycerol 3-phosphate in the cytosol. diacylglycerol kinase (n-C14:0) (EC 2.7.1.107), encoded by CCO76_RS01600 or FOC43_RS06245 [WP_002778018.1].
- 1,2-Diacyl-sn-glycerol (ditetradec-7-enoyl, n-C14:1) + ATP → ADP + proton + 1,2-ditetradec-7-enoyl-sn-glycerol 3-phosphate in the cytosol. diacylglycerol kinase (n-C14:1) (EC 2.7.1.107), encoded by FOC43_RS06245 [WP_002778018.1] or CCO76_RS01600.
- CTP + proton + 1,2-ditetradec-7-enoyl-sn-glycerol 3-phosphate → CDP-1,2-ditetradec-7-enoylglycerol + Diphosphate in the cytosol. CDP-diacylglycerol synthetase (n-C14:1) (EC 2.7.7.41), encoded by CCO76_RS07155 or WP_002829492.1.
- CDP-1,2-ditetradec-7-enoylglycerol + Glycerol 3-phosphate → CMP + proton + Phosphatidylglycerophosphate (ditetradec-7-enoyl, n-C14:1) in the cytosol. Phosphatidylglycerol synthase (n-C14:1) (EC 2.7.8.5), encoded by CCO76_RS04580 or pgsA [WP_002777068.1].
- Water + Phosphatidylglycerophosphate (ditetradec-7-enoyl, n-C14:1) → Phosphatidylglycerol (ditetradec-7-enoyl, n-C14:1) + hydrogenphosphate in the cytosol. phosphatidylglycerol phosphate phosphatase (n-C14:1) (EC 3.1.3.27), encoded by FOC43_RS08120 [WP_002779527.1] or CCO76_RS02510.
- CDP-1,2-ditetradec-7-enoylglycerol + L-serine → CMP + proton + phosphatidylserine (ditetradec-7-enoyl, n-C14:1) in the cytosol. Phosphatidylserine syntase (n-C14:1) (EC 2.7.8.8), encoded by pssA [WP_002777189.1] or CCO76_RS02855.
- proton + phosphatidylserine (ditetradec-7-enoyl, n-C14:1) → Carbon dioxide + phosphatidylethanolamine (ditetradec-7-enoyl, n-C14:1) in the cytosol. Phosphatidylserine decarboxylase (n-C14:1) (EC 4.1.1.65), encoded by WP_002790132.1 or CCO76_RS02080 or FOC43_RS03415 [WP_002776781.1].
- 1,2-Diacyl-sn-glycerol (dihexadecanoyl, n-C16:0) + ATP → ADP + proton + 1,2-dihexadecanoyl-sn-glycerol 3-phosphate in the cytosol. diacylglycerol kinase (n-C16:0) (EC 2.7.1.107), encoded by CCO76_RS01600 or FOC43_RS06245 [WP_002778018.1].
- 1,2-Diacyl-sn-glycerol (dihexadec-9-enoyl, n-C16:1) + ATP → ADP + proton + 1,2-dihexadec-9-enoyl-sn-glycerol 3-phosphate in the cytosol. diacylglycerol kinase (n-C16:1) (EC 2.7.1.107), encoded by CCO76_RS01600 or FOC43_RS06245 [WP_002778018.1].
- CTP + proton + 1,2-dihexadec-9-enoyl-sn-glycerol 3-phosphate → CDP-1,2-dihexadec-9-enoylglycerol + Diphosphate in the cytosol. CDP-diacylglycerol synthetase (n-C16:1) (EC 2.7.7.41), encoded by CCO76_RS07155 or WP_002829492.1.
- CDP-1,2-dihexadec-9-enoylglycerol + Glycerol 3-phosphate → CMP + proton + Phosphatidylglycerophosphate (dihexadec-9-enoyl, n-C16:1) in the cytosol. Phosphatidylglycerol synthase (n-C16:1) (EC 2.7.8.5), encoded by pgsA [WP_002777068.1] or CCO76_RS04580.
- Water + Phosphatidylglycerophosphate (dihexadec-9-enoyl, n-C16:1) → Phosphatidylglycerol (dihexadec-9-enoyl, n-C16:1) + hydrogenphosphate in the cytosol. phosphatidylglycerol phosphate phosphatase (n-C16:1) (EC 3.1.3.27), encoded by CCO76_RS02510 or FOC43_RS08120 [WP_002779527.1].
- CDP-1,2-dihexadec-9-enoylglycerol + L-serine → CMP + proton + phosphatidylserine (dihexadec-9-enoyl, n-C16:1) in the cytosol. Phosphatidylserine syntase (n-C16:1) (EC 2.7.8.8), encoded by pssA [WP_002777189.1] or CCO76_RS02855.
- proton + phosphatidylserine (dihexadec-9-enoyl, n-C16:1) → Carbon dioxide + phosphatidylethanolamine (dihexadec-9enoyl, n-C16:1) in the cytosol. Phosphatidylserine decarboxylase (n-C16:1) (EC 4.1.1.65), encoded by CCO76_RS02080 or WP_002790132.1 or FOC43_RS03415 [WP_002776781.1].
- 1,2-Diacyl-sn-glycerol (dioctadecanoyl, n-C18:0) + ATP → ADP + proton + 1,2-dioctadecanoyl-sn-glycerol 3-phosphate in the cytosol. diacylglycerol kinase (n-C18:0) (EC 2.7.1.107), encoded by FOC43_RS06245 [WP_002778018.1] or CCO76_RS01600.
- 1,2-Diacyl-sn-glycerol (dioctadec-11-enoyl, n-C18:1) + ATP → ADP + proton + 1,2-dioctadec-11-enoyl-sn-glycerol 3-phosphate in the cytosol. diacylglycerol kinase (n-C18:1) (EC 2.7.1.107), encoded by CCO76_RS01600 or FOC43_RS06245 [WP_002778018.1].
- CTP + proton + 1,2-dioctadec-11-enoyl-sn-glycerol 3-phosphate → CDP-1,2-dioctadec-11-enoylglycerol + Diphosphate in the cytosol. CDP-diacylglycerol synthetase (n-C18:1) (EC 2.7.7.41), encoded by CCO76_RS07155 or WP_002829492.1.
- CDP-1,2-dioctadec-11-enoylglycerol + Glycerol 3-phosphate → CMP + proton + Phosphatidylglycerophosphate (dioctadec-11-enoyl, n-C18:1) in the cytosol. Phosphatidylglycerol synthase (n-C18:1) (EC 2.7.8.5), encoded by CCO76_RS04580 or pgsA [WP_002777068.1].
- Water + Phosphatidylglycerophosphate (dioctadec-11-enoyl, n-C18:1) → Phosphatidylglycerol (dioctadec-11-enoyl, n-C18:1) + hydrogenphosphate in the cytosol. phosphatidylglycerol phosphate phosphatase (n-C18:1) (EC 3.1.3.27), encoded by CCO76_RS02510 or FOC43_RS08120 [WP_002779527.1].
- CDP-1,2-dioctadec-11-enoylglycerol + L-serine → CMP + proton + phosphatidylserine (dioctadec-11-enoyl, n-C18:1) in the cytosol. Phosphatidylserine syntase (n-C18:1) (EC 2.7.8.8), encoded by CCO76_RS02855 or pssA [WP_002777189.1].
- proton + phosphatidylserine (dioctadec-11-enoyl, n-C18:1) → Carbon dioxide + phosphatidylethanolamine (dioctadec-11-enoyl, n-C18:1) in the cytosol. Phosphatidylserine decarboxylase (n-C18:1) (EC 4.1.1.65), encoded by FOC43_RS03415 [WP_002776781.1] or CCO76_RS02080 or WP_002790132.1.
- (2-Aminoethyl)phosphonate + CTP + proton → CMP-2-aminoethylphosphonate + Diphosphate in the cytosol. Ethanolamine-Phosphate Cytidylyltransferase (EC 2.7.7.14), encoded by CCO76_RS07420.
- Dodecanoyl-ACP (n-C12:0ACP) + Glycerol 3-phosphate → 1-acyl-sn-glycerol 3-phosphate(2-) + acyl carrier protein in the cytosol. glycerol-3-phosphate acyltransferase (C12:0) (EC 2.3.1.15), encoded by WP_002829382.1 or (CCO76_RS07900 and CCO76_RS08040).
- 1-acyl-sn-glycerol 3-phosphate(2-) + Dodecanoyl-ACP (n-C12:0ACP) → acyl carrier protein + 1,2-didodecanoyl-sn-glycerol 3-phosphate in the cytosol. 1-tetradecanoyl-sn-glycerol 3-phosphate O-acyltransferase (n-C12:0) (EC 2.3.1.51), encoded by CCO76_RS05375 or WP_032686329.1.
- Glycerol 3-phosphate + Myristoyl-ACP (n-C14:0ACP) → 1-tetradecanoyl-sn-glycerol 3-phosphate + acyl carrier protein in the cytosol. glycerol-3-phosphate acyltransferase (C14:0) (EC 2.3.1.15), encoded by WP_002829382.1 or (CCO76_RS07900 and CCO76_RS08040).
- 1-tetradecanoyl-sn-glycerol 3-phosphate + Myristoyl-ACP (n-C14:0ACP) → acyl carrier protein + 1,2-ditetradecanoyl-sn-glycerol 3-phosphate in the cytosol. 1-tetradecanoyl-sn-glycerol 3-phosphate O-acyltransferase (n-C14:0) (EC 2.3.1.51), encoded by CCO76_RS05375 or WP_032686329.1.
- Glycerol 3-phosphate + cis-tetradec-7-enoyl-[acyl-carrier protein] (n-C14:1) → 1-tetradec-7-enoyl-sn-glycerol 3-phosphate + acyl carrier protein in the cytosol. glycerol-3-phosphate acyltransferase (C14:1) (EC 2.3.1.15), encoded by WP_002829382.1 or (CCO76_RS07900 and CCO76_RS08040).
- 1-tetradec-7-enoyl-sn-glycerol 3-phosphate + cis-tetradec-7-enoyl-[acyl-carrier protein] (n-C14:1) → acyl carrier protein + 1,2-ditetradec-7-enoyl-sn-glycerol 3-phosphate in the cytosol. 1-tetradec-7-enoyl-sn-glycerol 3-phosphate O-acyltransferase (n-C14:1) (EC 2.3.1.51), encoded by CCO76_RS05375 or WP_032686329.1.
- Glycerol 3-phosphate + Palmitoyl-ACP (n-C16:0ACP) → 1-hexadecanoyl-sn-glycerol 3-phosphate + acyl carrier protein in the cytosol. glycerol-3-phosphate acyltransferase (C16:0) (EC 2.3.1.15), encoded by WP_002829382.1 or (CCO76_RS07900 and CCO76_RS08040).
- 1-hexadecanoyl-sn-glycerol 3-phosphate + Palmitoyl-ACP (n-C16:0ACP) → acyl carrier protein + 1,2-dihexadecanoyl-sn-glycerol 3-phosphate in the cytosol. 1-hexadecanoyl-sn-glycerol 3-phosphate O-acyltransferase (n-C16:0) (EC 2.3.1.51), encoded by CCO76_RS05375 or WP_032686329.1.
- Glycerol 3-phosphate + cis-hexadec-9-enoyl-[acyl-carrier protein] (n-C16:1) → 1-hexadec-9-enoyl-sn-glycerol 3-phosphate + acyl carrier protein in the cytosol. glycerol-3-phosphate acyltransferase (C16:1) (EC 2.3.1.15), encoded by WP_002829382.1 or (CCO76_RS08040 and CCO76_RS07900).
- 1-hexadec-9-enoyl-sn-glycerol 3-phosphate + cis-hexadec-9-enoyl-[acyl-carrier protein] (n-C16:1) → acyl carrier protein + 1,2-dihexadec-9-enoyl-sn-glycerol 3-phosphate in the cytosol. 1-hexadec-7-enoyl-sn-glycerol 3-phosphate O-acyltransferase (n-C16:1) (EC 2.3.1.51), encoded by CCO76_RS05375 or WP_032686329.1.
- Glycerol 3-phosphate + Octadecanoyl-ACP (n-C18:0ACP) → 1-octadecanoyl-sn-glycerol 3-phosphate + acyl carrier protein in the cytosol. glycerol-3-phosphate acyltransferase (C18:0) (EC 2.3.1.15), encoded by WP_002829382.1 or (CCO76_RS08040 and CCO76_RS07900).
- 1-octadecanoyl-sn-glycerol 3-phosphate + Octadecanoyl-ACP (n-C18:0ACP) → acyl carrier protein + 1,2-dioctadecanoyl-sn-glycerol 3-phosphate in the cytosol. 1-octadecanoyl-sn-glycerol 3-phosphate O-acyltransferase (n-C18:0) (EC 2.3.1.51), encoded by CCO76_RS05375 or WP_032686329.1.
- Glycerol 3-phosphate + cis-octadec-11-enoyl-[acyl-carrier protein] (n-C18:1) → 1-octadec-11-enoyl-sn-glycerol 3-phosphate + acyl carrier protein in the cytosol. glycerol-3-phosphate acyltransferase (C18:1) (EC 2.3.1.15), encoded by WP_002829382.1 or (CCO76_RS07900 and CCO76_RS08040).
- 1-octadec-11-enoyl-sn-glycerol 3-phosphate + cis-octadec-11-enoyl-[acyl-carrier protein] (n-C18:1) → acyl carrier protein + 1,2-dioctadec-11-enoyl-sn-glycerol 3-phosphate in the cytosol. 1-octadec-7-enoyl-sn-glycerol 3-phosphate O-acyltransferase (n-C18:1) (EC 2.3.1.51), encoded by CCO76_RS05375 or WP_032686329.1.
- CTP + Glycerol 3-phosphate + proton → CDPglycerol + Diphosphate in the cytosol. glycerol-3-phosphate cytidylyltransferase (EC 2.7.7.39), encoded by CCO76_RS02735.
- Glycerol 3-phosphate + Nicotinamide adenine dinucleotide ⇌ Dihydroxyacetone phosphate + proton + Nicotinamide adenine dinucleotide - reduced in the cytosol. Glycerol-3-Phosphate Dehydrogenase (NAD) (EC 1.1.1.94), encoded by CCO76_RS06770 or CCO76_RS06770.
- Acyl coenzyme A + Dihydroxyacetone phosphate ⇌ 1-acylglycerone 3-phosphate(2-) + Coenzyme A + proton in the cytosol. Acyl-CoA:glycerone-phosphate O-acyltransferase, encoded by WP_002779370.1 or CCO76_RS08235.
- Glycerol 3-phosphate + Nicotinamide adenine dinucleotide phosphate → Dihydroxyacetone phosphate + proton + Nicotinamide adenine dinucleotide phosphate - reduced in the cytosol. glycerol-3-phosphate dehydrogenase (NADP) (EC 1.1.1.94), encoded by CCO76_RS06770 or CCO76_RS06770.
- Glycerol 3-phosphate + Ubiquinone-8 → Dihydroxyacetone phosphate + Ubiquinol-8 in the cytosol. glycerol-3-phosphate dehydrogenase (ubiquinone-8) (EC 1.1.99.5), encoded by FOC43_RS01685 [WP_002777349.1].
- Flavin adenine dinucleotide oxidized + Glycerol 3-phosphate → Dihydroxyacetone phosphate + Flavin adenine dinucleotide reduced in the cytosol. glycerol 3 phosphate dehydrogenase FAD irreversible, encoded by FOC43_RS01685 [WP_002777349.1].
- cholesterol + Phosphatidylcholine → lysophosphatidylcholine + cholesterol ester in the cytosol. Phosphatidylcholine:Sterol O-Acyltransferase (EC 2.3.1.43), encoded by WP_002791312.1 or CCO76_RS01675.
- 2-Acyl-Sn-Glycero-3-Phosphocholine ⇌ lysophosphatidylcholine in the cytosol. Lysolecithin 2,3-acylmutase, encoded by CCO76_RS07890 or glmM [WP_002780681.1] or CCO76_RS07430.
- 1,2-Dianteisoheptadecanoyl-sn-glycerol + ATP → ADP + proton + 1,2-dianteisoheptadecanoyl-sn-glycerol 3-phosphate (14-methyl-hexadecanoyl, anteiso-C17) in the cytosol. anteisoheptadecanoyl-Diacylglycerol kinase (EC 2.7.1.107), encoded by FOC43_RS06245 [WP_002778018.1] or CCO76_RS01600.
- 1,2-Dianteisopentadecanoyl-sn-glycerol + ATP → ADP + proton + 1,2-dianteisopentadecanoyl-sn-glycerol 3-phosphate (12-methyl-tetradecanoyl, anteiso-C15) in the cytosol. anteisopentadecanoyl-Diacylglycerol kinase (EC 2.7.1.107), encoded by FOC43_RS06245 [WP_002778018.1] or CCO76_RS01600.
- 1,2-Diisoheptadecanoyl-sn-glycerol + ATP → ADP + proton + 1,2-diisoheptadecanoyl-sn-glycerol 3-phosphate (15-methyl-hexadecanoyl, iso-C17) in the cytosol. isoheptadecanoyl-Diacylglycerol kinase (EC 2.7.1.107), encoded by FOC43_RS06245 [WP_002778018.1] or CCO76_RS01600.
- 1,2-Diisohexadecanoyl-sn-glycerol + ATP → ADP + proton + 1,2-diisohexadecanoyl-sn-glycerol 3-phosphate (14-methyl-pentadecanoyl, iso-C16) in the cytosol. isohexadecanoyl-Diacylglycerol kinase (EC 2.7.1.107), encoded by FOC43_RS06245 [WP_002778018.1] or CCO76_RS01600.
- 1,2-Diisopentadecanoyl-sn-glycerol + ATP → ADP + proton + 1,2-diisopentadecanoyl-sn-glycerol 3-phosphate (13-methyl-tetradecanoyl, iso-C15) in the cytosol. isopentadecanoyl-Diacylglycerol kinase (EC 2.7.1.107), encoded by FOC43_RS06245 [WP_002778018.1] or CCO76_RS01600.
- 1,2-Diisotetradecanoyl-sn-glycerol + ATP → ADP + proton + 1,2-diisotetradecanoyl-sn-glycerol 3-phosphate (12-methyl-tridecanoyl, iso-C14) in the cytosol. isotetradecanoyl-Diacylglycerol kinase (EC 2.7.1.107), encoded by FOC43_RS06245 [WP_002778018.1] or CCO76_RS01600.
- N-methylethanolaminium phosphate(1-) + CTP + proton ⇌ CDP-N-methylethanolamine + Diphosphate in the cytosol. CTP:N-methylethanolamine-phosphate cytidylyltransferase, encoded by CCO76_RS02495.
- CTP + O-phosphonatoethanaminium(1-) + proton → CDP-ethanolamine(1-) + Diphosphate in the cytosol. Phosphoethanolamine Cytidyltransferase (EC 2.7.7.14), encoded by CCO76_RS07420.
- 1-alkyl 2-acylglycerol + CDP-ethanolamine(1-) + proton → 1-alkyl 2-acylglycerol 3-phosphoethanolamine + CMP + Water in the cytosol. Alkyl Acylglycerol Phosphoethanolamine Transferase, encoded by WP_002829659.1 or CCO76_RS06050.